One subsystem of YL2 (AGStecher/OMM12-Resource), a genome-scale metabolic model of Bifidobacterium animalis: 32 reactions and 2 genes.

1. Butyryl-[acyl-carrier protein]:malonyl-CoA C-acyltransferase(decarboxylating, oxoacyl- and enoyl-reducing), EC 2.3.1.86
   H+ + NADH + But-2-enoyl-[acyl-carrier protein] -> NAD + Butyryl-ACP  (cytosol)
   Genes: QQQ90614_1

2. butyryl-[acyl-carrier protein]:malonyl-[acyl-carrier-protein] C-acyltransferase (decarboxylating), EC 2.3.1.86
   H+ + Butyryl-ACP + Malonyl-acyl-carrierprotein- -> CO2 + 3-Oxohexanoyl-[acp] + ACP  (cytosol)
   Genes: QQQ90614_1

3. (3R)-3-Hydroxyhexanoyl-[acyl-carrier-protein]:NADP+ oxidoreductase, EC 2.3.1.86
   NADP + D-3-Hydroxyhexanoyl-[acp] <-> H+ + NADPH + 3-Oxohexanoyl-[acp]  (cytosol)
   Genes: QQQ90614_1

4. Dodecanoyl-[acyl-carrier protein]:malonyl-CoA C-acyltransferase(decarboxylating, oxoacyl- and enoyl-reducing), EC 2.3.1.86
   H+ + NADH + (2E)-Dodecenoyl-[acp] -> NAD + Dodecanoyl-ACP  (cytosol)
   Genes: QQQ90614_1

5. dodecanoyl-[acyl-carrier-protein]:malonyl-[acyl-carrier-protein] C-acyltransferase (decarboxylating), EC 2.3.1.86
   H+ + Dodecanoyl-ACP + Malonyl-acyl-carrierprotein- -> CO2 + 3-oxotetradecanoyl-acp + ACP  (cytosol)
   Genes: QQQ90614_1

6. (3R)-3-Hydroxytetradecanoyl-[acyl-carrier-protein]:NADP+ oxidoreductase, EC 2.3.1.86
   NADP + HMA <-> H+ + NADPH + 3-oxotetradecanoyl-acp  (cytosol)
   Genes: QQQ90614_1

7. Dodecanoyl-[acyl-carrier-protein] hydrolase, EC 3.1.2.21
   H2O + Dodecanoyl-ACP -> H+ + ACP + ddca  (cytosol)
   Genes: QQQ90002_1

8. (3R)-3-Hydroxybutanoyl-[acyl-carrier-protein] hydro-lyase, EC 2.3.1.86
   D-3-Hydroxyhexanoyl-[acp] <-> H2O + (2E)-Hexenoyl-[acp]  (cytosol)
   Genes: QQQ90614_1

9. Hexanoyl-[acyl-carrier protein]:malonyl-CoA C-acyltransferase(decarboxylating, oxoacyl- and enoyl-reducing), EC 2.3.1.86
   H+ + NADH + (2E)-Hexenoyl-[acp] -> NAD + Hexanoyl-ACP  (cytosol)
   Genes: QQQ90614_1

10. hexanoyl-[acyl-carrier protein]:malonyl-[acyl-carrier-protein] C-acyltransferase (decarboxylating), EC 2.3.1.86
   H+ + Hexanoyl-ACP + Malonyl-acyl-carrierprotein- -> CO2 + 3-oxooctanoyl-acp + ACP  (cytosol)
   Genes: QQQ90614_1

11. (3R)-3-Hydroxyoctanoyl-[acyl-carrier-protein]:NADP+ oxidoreductase, EC 2.3.1.86
   NADP + (R)-3-Hydroxyoctanoyl-[acyl-carrier protein] <-> H+ + NADPH + 3-oxooctanoyl-acp  (cytosol)
   Genes: QQQ90614_1

12. (3R)-3-Hydroxypalmitoyl-[acyl-carrier-protein] hydro-lyase, EC 2.3.1.86
   R-3-hydroxypalmitoyl-acyl-carrierprotein- <-> H2O + (2E)-Hexadecenoyl-[acp]  (cytosol)
   Genes: QQQ90614_1

13. Hexadecanoyl-[acyl-carrier protein]:malonyl-CoA C-acyltransferase(decarboxylating, oxoacyl- and enoyl-reducing), EC 2.3.1.86
   H+ + NADH + (2E)-Hexadecenoyl-[acp] -> NAD + hexadecanoyl-acp  (cytosol)
   Genes: QQQ90614_1

14. (3R)-3-Hydroxybutanoyl-[acyl-carrier-protein] hydro-lyase, EC 2.3.1.86
   (R)-3-Hydroxyoctanoyl-[acyl-carrier protein] -> H2O + (2E)-Octenoyl-[acp]  (cytosol)
   Genes: QQQ90614_1

15. Octanoyl-[acyl-carrier protein]:malonyl-CoA C-acyltransferase(decarboxylating, oxoacyl- and enoyl-reducing), EC 2.3.1.86
   H+ + NADH + (2E)-Octenoyl-[acp] -> NAD + Octanoyl-ACP  (cytosol)
   Genes: QQQ90614_1

16. Octanoyl-[acyl-carrier protein]:malonyl-[acyl-carrier-protein] C-acyltransferase (decarboxylating), EC 2.3.1.86
   H+ + Octanoyl-ACP + Malonyl-acyl-carrierprotein- -> CO2 + 3-oxodecanoyl-acp + ACP  (cytosol)
   Genes: QQQ90614_1

17. (3R)-3-Hydroxydecanoyl-[acyl-carrier-protein]:NADP+ oxidoreductase, EC 2.3.1.86
   H+ + NADPH + 3-oxodecanoyl-acp -> NADP + (R)-3-Hydroxydecanoyl-[acyl-carrier protein]  (cytosol)
   Genes: QQQ90614_1

18. (3R)-3-Hydroxybutanoyl-[acyl-carrier-protein] hydro-lyase, EC 2.3.1.86
   (R)-3-Hydroxydecanoyl-[acyl-carrier protein] <-> H2O + (2E)-Decenoyl-[acp]  (cytosol)
   Genes: QQQ90614_1

19. Decanoyl-[acyl-carrier protein]:malonyl-CoA C-acyltransferase(decarboxylating, oxoacyl- and enoyl-reducing), EC 2.3.1.86
   H+ + NADH + (2E)-Decenoyl-[acp] -> NAD + Decanoyl-ACP  (cytosol)
   Genes: QQQ90614_1

20. Decanoyl-[acyl-carrier protein]:malonyl-[acyl-carrier-protein] C-acyltransferase (decarboxylating), EC 2.3.1.86
   H+ + Decanoyl-ACP + Malonyl-acyl-carrierprotein- -> CO2 + 3-oxododecanoyl-acp + ACP  (cytosol)
   Genes: QQQ90614_1

21. (3R)-3-Hydroxydodecanoyl-[acyl-carrier-protein]:NADP+ oxidoreductase, EC 2.3.1.86
   NADP + D-3-Hydroxydodecanoyl-[acp] <-> H+ + NADPH + 3-oxododecanoyl-acp  (cytosol)
   Genes: QQQ90614_1

22. fatty-acyl-ACP hydrolase, EC 3.1.2.14
   H2O + Decanoyl-ACP -> H+ + ACP + Decanoate  (cytosol)

23. fatty-acyl-ACP hydrolase, EC 3.1.2.14
   H2O + Octanoyl-ACP -> H+ + ACP + octanoate  (cytosol)

24. (3R)-3-Hydroxypalmitoyl-[acyl-carrier-protein] hydro-lyase, EC 2.3.1.86
   HMA <-> H2O + (2E)-Tetradecenoyl-[acp]  (cytosol)
   Genes: QQQ90614_1

25. Tetradecanoyl-[acyl-carrier protein]:malonyl-CoA C-acyltransferase(decarboxylating, oxoacyl- and enoyl-reducing), EC 2.3.1.86
   H+ + NADH + (2E)-Tetradecenoyl-[acp] -> NAD + Myristoyl-ACP  (cytosol)
   Genes: QQQ90614_1

26. Tetradecanoyl-[acyl-carrier protein]:malonyl-[acyl-carrier-protein] C-acyltransferase (decarboxylating), EC 2.3.1.86
   H+ + Myristoyl-ACP + Malonyl-acyl-carrierprotein- -> CO2 + 3-oxohexadecanoyl-acp + ACP  (cytosol)
   Genes: QQQ90614_1

27. (3R)-3-Hydroxypalmitoyl-[acyl-carrier-protein]:NADP+ oxidoreductase, EC 2.3.1.86
   NADP + R-3-hydroxypalmitoyl-acyl-carrierprotein- <-> H+ + NADPH + 3-oxohexadecanoyl-acp  (cytosol)
   Genes: QQQ90614_1

28. fatty-acyl-ACP hydrolase, EC 3.1.2.14
   H2O + Myristoyl-ACP -> H+ + ACP + Myristic acid  (cytosol)

29. (3R)-3-Hydroxybutanoyl-[acyl-carrier protein]:NADP+ oxidoreductase, EC 2.3.1.86
   NADP + (R)-3-Hydroxybutanoyl-[acyl-carrier protein] <-> H+ + NADPH + Acetoacetyl-ACP  (cytosol)
   Genes: QQQ90614_1

30. Acyl-[acyl-carrier-protein]:malonyl-[acyl-carrier-protein] C-acyltransferase (decarboxylating), EC 2.3.1.86
   H+ + Malonyl-acyl-carrierprotein- + Acetyl-ACP -> CO2 + Acetoacetyl-ACP + ACP  (cytosol)
   Genes: QQQ90614_1

31. fatty-acyl-ACP hydrolase, EC 3.1.2.14
   H2O + Octadecanoyl-ACP -> H+ + ACP + ocdca  (cytosol)

32. RXN-9548, EC 3.1.2.14
   H2O + Stearoyl-[acyl-carrier protein] -> H+ + ACP + ocdca  (cytosol)

Genes: QQQ90614_1, QQQ90002_1

Subsystem: palmitoleate biosynthesis I (from (5Z)-dodec-5-enoate)